A KEGG organism pathway
Organism: Marinobacter sp. NP-4(2019) (Prokaryotes > Bacteria > other Gammaproteobacteria > Marinobacter)
Projected from a reference pathway through KEGG orthologs, so not all of it need apply to this organism.

Reactions:
UDP-alpha-D-galactose <=> UDP-glucose. UDP-glucose <=> UDP-alpha-D-galactose (R00291, EC 5.1.3.2). Catalysed by UDP-glucose 4-epimerase: EHN06_11380, galE (EHN06_11800).
D-Tagatose 6-phosphate <=> D-Tagatose 1,6-bisphosphate. D-Tagatose 6-phosphate + ATP <=> D-Tagatose 1,6-bisphosphate + ADP (R03236, EC 2.7.1.11). Catalysed by ATP-dependent phosphofructokinase / diphosphate-dependent phosphofructokinase: EHN06_05160.
alpha-D-Glucose <=> alpha-D-Glucose 6-phosphate. ATP + alpha-D-Glucose <=> ADP + alpha-D-Glucose 6-phosphate (R01786, EC 2.7.1.2). Catalysed by glucokinase: EHN06_12280.
Sucrose => D-Glucose + D-Fructose. Sucrose + H2O <=> D-Fructose + D-Glucose (R00801, EC 3.2.1.20). Catalysed by alpha-glucosidase: EHN06_12230, EHN06_18555.
D-Glucose 1-phosphate <=> UDP-glucose. UTP + D-Glucose 1-phosphate <=> Diphosphate + UDP-glucose (R00289, EC 2.7.7.9). Catalysed by UTP--glucose-1-phosphate uridylyltransferase: galU (EHN06_11635).
D-Glucose 1-phosphate <=> alpha-D-Glucose 6-phosphate (R00959, EC 5.4.2.2). Catalysed by phosphomannomutase / phosphoglucomutase: EHN06_18265.

Name of this pathway: Galactose metabolism - Marinobacter sp. NP-4(2019)
KEGG pathway manp00052
Class: Metabolism > Carbohydrate metabolism
